Starch and sucrose metabolism in an organism or community that the file does not name
Subsystem of BOFsensitivity_HTf1 (jdtibochab/sensitivityAnalysis), a genome-scale metabolic model of an organism or community that the file does not name. It holds 13 reactions and 13 genes.

reaction | equation | compartment | EC | gene rule | PMID
ABFPTh: ATP:D-fructose 6-phosphotransferase, chloroplast | ATP + beta-D-fructose => ADP + beta-D-Fructose 6-phosphate + H+ | chloroplast | 2.7.1.1, 2.7.1.2, 2.7.1.4 | (maker_Scaffold_625-augustus-gene-0.71) or (maker_Scaffold_772-augustus-gene-0.100) | -
UGDH: UDP-glucose 6-dehydrogenase | H2O + 2 Nicotinamide adenine dinucleotide + UDP-glucose => 3 H+ + 2 Nicotinamide adenine dinucleotide - reduced + UDP-D-glucuronate | cytoplasm | 1.1.1.22 | maker_Scaffold_431-augustus-gene-0.24 | -
UGDC: UDP-glucuronate decarboxylase | H+ + UDP-D-glucuronate => CO2 + UDP-D-xylose | cytoplasm | 4.1.1.35 | maker_Scaffold_576-augustus-gene-0.91 | -
UGE: UDP-glucuronate 4-epimerase | UDP-D-glucuronate <=> UDP-D-galacturonate | cytoplasm | 5.1.3.6 | genemark_Scaffold_1261-abinit-gene-0.19 | -
AATHA: alpha,alpha-trehalase (glc-A) | H2O + Trehalose => 2 alpha-D-glucose | cytoplasm | 3.2.1.28 | (genemark_Scaffold_166-abinit-gene-0.57) or (maker_Scaffold_266-snap-gene-0.209) | -
AATHB: alpha,alpha-trehalase (glc-B) | H2O + Trehalose => 2 beta-D-glucose | cytoplasm | 3.2.1.28 | (genemark_Scaffold_166-abinit-gene-0.57) or (maker_Scaffold_266-snap-gene-0.209) | -
ABFPT: ATP:D-fructose 6-phosphotransferase | ATP + beta-D-fructose => ADP + beta-D-Fructose 6-phosphate + H+ | cytoplasm | 2.7.1.1, 2.7.1.2, 2.7.1.4 | (maker_Scaffold_625-augustus-gene-0.71) or (maker_Scaffold_772-augustus-gene-0.100) | -
UFAGT: UDP-glucose:D-fructose-6-phosphate 2-alpha-D-glucosyltransferase | beta-D-Fructose 6-phosphate + UDP-glucose => H+ + sucrose-6-phosphate + UDP | cytoplasm | 2.4.1.14 | maker_Scaffold_1648-augustus-gene-0.28 | -
BFFS: beta-fructofuranosidase | H2O + sucrose-6-phosphate => beta-D-fructose + alpha-D-glucose 6 phosphate | cytoplasm | 3.2.1.26 | genemark_Scaffold_1826-abinit-gene-0.6 | -
UG6PGT: UDPglucose:D-glucose-6-phosphate 1-alpha-D-glucosyltransferase | alpha-D-glucose 6 phosphate + UDP-glucose => H+ + alpha,alpha'-Trehalose 6-phosphate + UDP | cytoplasm | 2.4.1.15 | (maker_Scaffold_76-snap-gene-0.289) or (maker_Scaffold_1200-augustus-gene-0.23) | -
THP: trehalose-phosphatase | H2O + alpha,alpha'-Trehalose 6-phosphate => Phosphate + Trehalose | cytoplasm | 3.1.3.12 | (maker_Scaffold_1236-augustus-gene-0.34) or (maker_Scaffold_76-snap-gene-0.289) | -
SPP: sucrose-phosphate phosphatase | H2O + sucrose-6-phosphate => Phosphate + Sucrose | cytoplasm | 3.1.3.24 | maker_Scaffold_318-augustus-gene-0.34 | -
SAGH: sucrose alpha-glucohydrolase | H2O + Sucrose => beta-D-fructose + alpha-D-glucose | cytoplasm | 3.2.1.20, 3.2.1.3, 3.2.1.26 | - | -